Path2Models BMID000000142600: Amino sugar and nucleotide sugar metabolism
Organism: Bradyrhizobium oligotrophicum S58
29 reactions and 29 genes.
The model assigns no subsystems; reactions are grouped by the KEGG pathway of their KEGG reaction, so a group may be only a fragment of its pathway. Arrows are two-way because the pipeline did not curate directions.

reaction | equation | compartment | EC | gene rule | PMID
D-mannose 6-phosphate 1,6-phosphomutase | alpha-D-mannose 1-phosphate(2-) ⇌ D-mannopyranose 6-phosphate(2-) | intracellular | 5.4.2.8 | S58_RS33635 [S58_68600] | -
Protein-N(pai)-phosphohistidine:sugar N(pai)-phosphotransferase | 2 H(+) + D-mannopyranose 6-phosphate(2-) + Protein histidine ⇌ D-mannopyranose + Protein N(pi)-phospho-L-histidine | intracellular | 2.7.1.69 | S58_RS33740 [S58_68820] | -
ATP:D-mannose 6-phosphotransferase | H(+) + D-mannopyranose 6-phosphate(2-) + ADP ⇌ D-mannopyranose + ATP | intracellular | 2.7.1.1, 2.7.1.7 | S58_RS33740 [S58_68820] | -
D-mannose-6-phosphate aldose-ketose-isomerase | beta-D-fructofuranose 6-phosphate(2-) ⇌ D-mannopyranose 6-phosphate(2-) | intracellular | 5.3.1.8 | S58_RS34960 [S58_71350] | -
GDP-L-fucose:NADP+ 4-oxidoreductase (3,5-epimerizing) | H(+) + GDP-4-dehydro-6-deoxy-alpha-D-mannose(2-) + NADPH ⇌ GDP-beta-L-fucose(2-) + NADP(+) | intracellular | 1.1.1.271 | S58_RS04190 [S58_08480] or fcl [S58_24380] | -
UDP-N-acetylmuramate:NADP+ oxidoreductase | H(+) + UDP-N-acetyl-3-O-(1-carboxylatovinyl)-alpha-D-glucosamine + NADPH ⇌ NADP(+) + UDP-N-acetyl-alpha-D-muramate | intracellular | 1.1.1.158 | murB [S58_19590] | -
UDP-N-acetylmuramate:NADP+ oxidoreductase | H(+) + NADH(2-) + UDP-N-acetyl-3-O-(1-carboxylatovinyl)-alpha-D-glucosamine ⇌ UDP-N-acetyl-alpha-D-muramate + NAD(+) | intracellular | 1.1.1.158 | murB [S58_19590] | -
UDP-glucose:NAD+ 6-oxidoreductase | H2O + UDP-D-glucose(2-) + 2 NAD(+) ⇌ 3 H(+) + 2 NADH(2-) + UDP-alpha-D-glucuronate(3-) | intracellular | 1.1.1.22 | S58_RS33650 [S58_68630] | -
R06894 | H2O + 2 NAD(+) + UDP-N-acetyl-alpha-D-galactosamine ⇌ 2 H(+) + H(+) + 2 NADH(2-) + UDP-N-2-acetamido-2-deoxy-alpha-D-glucuronate | intracellular | 1.1.1.- | S58_RS12405 [S58_25320] | -
UDP-glucuronate 4-epimerase | UDP-alpha-D-galacturonate ⇌ UDP-alpha-D-glucuronate(3-) | intracellular | 5.1.3.6 | S58_RS12410 [S58_25330] | -
GDP-mannose 4,6-hydro-lyase (GDP-4-dehydro-6-deoxy-D-mannose-forming) | H2O + GDP-4-dehydro-6-deoxy-alpha-D-mannose(2-) ⇌ GDP-alpha-D-mannose | intracellular | 4.2.1.47 | gmd [S58_04770] or gmd [S58_08670] | -
UDP-glucose 4-epimerase | UDP-D-glucose(2-) ⇌ UDP-alpha-D-galactose | intracellular | 5.1.3.2 | S58_RS04245 [S58_08570] or galE [S58_24830] or S58_RS28160 [S58_57490] or galE [S58_63600] | -
UDP-N-acetyl-D-glucosamine 2-epimerase | H2O + UDP-N-acetyl-alpha-D-glucosamine(2-) ⇌ H(+) + UDP + N-acetyl-alpha-D-mannosamine | intracellular | 3.2.1.-, 3.2.1.183, 5.1.3.14 | wecB [S58_14800] | -
UDP-N-acetyl-D-glucosamine 2-epimerase | UDP-N-acetyl-alpha-D-glucosamine(2-) ⇌ UDP-N-acetyl-alpha-D-mannosamine | intracellular | 5.1.3.14 | wecB [S58_14800] | -
Phosphoenolpyruvate:UDP-N-acetyl-D-glucosamine 1-carboxyvinyl-transferase | UDP-N-acetyl-alpha-D-glucosamine(2-) + phosphoenolpyruvate ⇌ UDP-N-acetyl-3-O-(1-carboxylatovinyl)-alpha-D-glucosamine + phosphate | intracellular | 2.5.1.7 | murA [S58_00090] or murA [S58_08150] | -
chitobiose N-acetylglucosaminohydrolase | N,N'-diacetylchitobiose + H2O ⇌ 2 N-acetyl-D-glucosamine | intracellular | 3.2.1.52 | nagZ [S58_35910] or S58_RS19490 [S58_39860] or S58_RS34560 [S58_70490] | -
alpha-D-Glucose 6-phosphate ketol-isomerase | beta-D-fructofuranose 6-phosphate(2-) ⇌ alpha-D-glucose 6-phosphate(2-) | intracellular | 5.3.1.9 | S58_RS08860 [S58_18100] | -
alpha-D-Glucose 1-phosphate 1,6-phosphomutase | alpha-D-glucose 6-phosphate(2-) ⇌ alpha-D-glucose 1-phosphate(2-) | intracellular | 5.4.2.10, 5.4.2.2, 5.4.2.5, 5.4.2.6, 5.4.2.8 | pgm [S58_56220] or S58_RS33635 [S58_68600] | -
UTP:alpha-D-glucose-1-phosphate uridylyltransferase | H(+) + diphosphate(3-) + UDP-D-glucose(2-) ⇌ H(+) + UTP (3-) + alpha-D-glucose 1-phosphate(2-) | intracellular | 2.7.7.9 | S58_RS05905 [S58_11960] | -
CTP:alpha-D-glucose-1-phosphate cytidylyltransferase | H(+) + diphosphate(3-) + CDP-D-glucose(2-) ⇌ H(+) + CTP(3-) + alpha-D-glucose 1-phosphate(2-) | intracellular | 2.7.7.33 | S58_RS13950 [S58_28460] | -
ATP:alpha-D-glucose-1-phosphate adenylyltransferase | H(+) + ATP + alpha-D-glucose 1-phosphate(2-) ⇌ diphosphate(3-) + ADP-D-glucose | intracellular | 2.7.7.27 | glgC [S58_09910] | -
UTP:N-acetyl-alpha-D-glucosamine-1-phosphate uridylyltransferase | H(+) + diphosphate(3-) + UDP-N-acetyl-alpha-D-glucosamine(2-) ⇌ H(+) + UTP (3-) + N-acetyl-alpha-D-glucosamine 1-phosphate(2-) | intracellular | 2.7.7.23 | glmU [S58_38090] | -
Acetyl-CoA:D-glucosamine-1-phosphate N-acetyltransferase | H(+) + CoA + N-acetyl-alpha-D-glucosamine 1-phosphate(2-) ⇌ acetyl-CoA(4-) + alpha-D-glucosamine 1-phosphate(1-) | intracellular | 2.3.1.157 | glmU [S58_38090] | -
D-Glucosamine 1-phosphate 1,6-phosphomutase | alpha-D-glucosamine 1-phosphate(1-) ⇌ 2-ammonio-2-deoxy-D-glucopyranose 6-phosphate(1-) | intracellular | 5.4.2.10, 5.4.2.2 | glmM [S58_61340] | -
L-glutamine:D-fructose-6-phosphate isomerase (deaminating) | L-glutamine zwitterion + beta-D-fructofuranose 6-phosphate(2-) ⇌ 2-ammonio-2-deoxy-D-glucopyranose 6-phosphate(1-) + L-glutamate | intracellular | 2.6.1.16 | glmS [S58_38120] or S58_RS18435 [S58_37690] | -
D-glucosamine-6-phosphate aminohydrolase (ketol isomerizing) | H2O + 2-ammonio-2-deoxy-D-glucopyranose 6-phosphate(1-) ⇌ NH4(+) + beta-D-fructofuranose 6-phosphate(2-) | intracellular | 3.5.99.6 | S58_RS18435 [S58_37690] or glmS [S58_38120] | -
ATP:D-fructose 6-phosphotransferase | H(+) + ADP + beta-D-fructofuranose 6-phosphate(2-) ⇌ beta-D-fructofuranose + ATP | intracellular | 2.7.1.1, 2.7.1.4 | S58_RS04900 [S58_09900] | -
ATP:alpha-D-glucose 6-phosphotransferase | H(+) + alpha-D-glucose 6-phosphate(2-) + ADP ⇌ ATP + alpha-D-glucose | intracellular | 2.7.1.1, 2.7.1.2 | glk [S58_59610] | -
Polyphosphate:D-glucose 6-phosphotransferase | an oligophosphate + alpha-D-glucose ⇌ an oligophosphate + alpha-D-glucose 6-phosphate(2-) | intracellular | 2.7.1.63 | glk [S58_59610] | -

Genes: S58_RS08860, pgm, S58_RS33635, glk, S58_RS05905, S58_RS33650, S58_RS33740, S58_RS04900, S58_RS34960, S58_RS04190, fcl, gmd, S58_RS04245, galE, S58_RS28160, glmS, S58_RS18435, S58_RS13950, S58_RS12410, glgC, glmU, wecB, glmM, murA, murB, nagZ, S58_RS19490, S58_RS34560, S58_RS12405